Riboflavin metabolism in Amphibacillus xylanus NBRC 15112
Subsystem of KBase model GCF_000307165.1, a genome-scale metabolic model of Amphibacillus xylanus NBRC 15112. It holds 9 reactions and 5 genes.
The model file names no subsystems; reactions are grouped by the subsystem or pathway that their identifiers have in BiGG, VMH, KEGG or MetaCyc, so a group may be only a fragment of its pathway.

1. D-ribulose 5-phosphate formate-lyase (L-3,4-dihydroxybutan-2-one 4-phosphate-forming) (rxn05040_c0), EC 4.1.99.12
   D-Ribulose5-phosphate -> Formate + H+ + 3-4-dihydroxy-2-butanone4-phosphate  (cytosol)
   Genes: AXY_RS04535
   KEGG R07281

2. 5-amino-6-(D-ribitylamino)uracil butanedionetransferase (rxn03080_c0), EC 2.5.1.78
   4--1-D-Ribitylamino-5-aminouracil + 3-4-dihydroxy-2-butanone4-phosphate <-> 2 H2O + Phosphate + H+ + 6-7-Dimethyl-8--1-D-ribityllumazine  (cytosol)
   Genes: AXY_RS04530
   KEGG R04457

3. 6,7-Dimethyl-8-(1-D-ribityl)lumazine:6,7-dimethyl-8-(1-D-ribityl)lumazine 2,3-butanediyltransferase (rxn00048_c0), EC 2.5.1.9
   H+ + 2 6-7-Dimethyl-8--1-D-ribityllumazine -> Riboflavin + 4--1-D-Ribitylamino-5-aminouracil  (cytosol)
   Genes: AXY_RS04540
   KEGG R00066

4. ATP:riboflavin 5'-phosphotransferase (rxn00392_c0), EC 2.7.1.26
   ATP + Riboflavin <-> ADP + FMN + H+  (cytosol)
   Genes: AXY_RS07435
   KEGG R00549

5. ATP:FMN adenylyltransferase (rxn00122_c0), EC 2.7.7.2
   ATP + FMN -> PPi + FAD  (cytosol)
   Genes: AXY_RS07435
   KEGG R00161

6. GTP 7,8-8,9-dihydrolase (diphosphate-forming) (rxn00300_c0), EC 3.5.4.25
   3 H2O + GTP -> PPi + Formate + 3 H+ + 2,5-Diamino-6-(5'-phosphoribosylamino)-4-pyrimidineone  (cytosol)
   Genes: AXY_RS04535
   KEGG R00425

7. 2,5-Diamino-6-hydroxy-4-(5-phosphoribosylamino)-pyrimidine 2-aminohydrolase (rxn02475_c0), EC 3.5.4.26
   H2O + H+ + 2,5-Diamino-6-(5'-phosphoribosylamino)-4-pyrimidineone -> NH3 + 5-Amino-6--5-phosphoribosylaminouracil  (cytosol)
   Genes: AXY_RS04545
   KEGG R03459

8. 5-amino-6-(5-phosphoribitylamino)uracil:NADP+ 1'-oxidoreductase (rxn02474_c0), EC 1.1.1.193
   NADP + 5-Amino-6--5-phosphoribitylaminouracil <-> NADPH + H+ + 5-Amino-6--5-phosphoribosylaminouracil  (cytosol)
   Genes: AXY_RS04545
   KEGG R03458

9. pyrimidine phosphatase (rxn05039_c0), EC 3.1.3.-, 3.1.3.104
   H2O + 5-Amino-6--5-phosphoribitylaminouracil -> Phosphate + 4--1-D-Ribitylamino-5-aminouracil  (cytosol)
   KEGG R07280